# Other glycan degradation - Escherichia coli O157:H7 TW14359 (EHEC)
KEGG pathway etw00511
Organism: Escherichia coli O157:H7 TW14359 (EHEC) (Prokaryotes > Bacteria > Enterobacteria > Escherichia)
Projected from a reference pathway through KEGG orthologs, so not all of it need apply to this organism.
Class: Metabolism > Glycan biosynthesis and metabolism

[Genes]
- lacZ (ECSP_0406): beta-D-galactosidase [K01190; EC 3.2.1.23]
- ebgA (ECSP_4050): cryptic beta-D-galactosidase, alpha subunit [K12111; EC 3.2.1.23]
- ebgC (ECSP_4051): cryptic beta-D-galactosidase, beta subunit [K12112]
